Glyoxylate and dicarboxylate metabolism in an organism or community that the file does not name
Subsystem of SRR9222308.asm1 (Gibbons-Lab/2021_microbiome_course_data), a genome-scale metabolic model of an organism or community that the file does not name. It holds 5 reactions and 6 genes.
The model file names no subsystems; reactions are grouped by the subsystem or pathway that their identifiers have in BiGG, VMH, KEGG or MetaCyc, so a group may be only a fragment of its pathway.

1. 2-dehydro-3-deoxy-phosphogluconate aldolase, EC 4.1.3.16, 4.1.3.42
   4 Hydroxy 2 oxoglutarate <=> Glyoxylate + Pyruvate  (cytosol)
   Genes: k79_21_14

2. Glyoxylate oxidase
   Glyoxylate + H2O + Nicotinamide adenine dinucleotide => 2 H+ + Nicotinamide adenine dinucleotide - reduced + Oxalate  (cytosol)
   Genes: k79_41_33 or k79_67_63

3. Serine-glyoxilate aminotransferase, EC 2.6.1.45
   Glyoxylate + L-Serine <=> Glycine + Hydroxypyruvate  (cytosol)
   Genes: k79_104_2

4. Glycine oxidase, EC 1.4.3.19, 1.4.3.3
   Glycine + H2O + O2 => Glyoxylate + Hydrogen peroxide + Ammonium  (cytosol)
   Genes: k79_44_15

5. Tartronate semialdehyde reductase (NADP)
   2-Hydroxy-3-oxopropanoate + H+ + Nicotinamide adenine dinucleotide phosphate - reduced => (R)-Glycerate + Nicotinamide adenine dinucleotide phosphate  (cytosol)
   Genes: k79_103_69